One subsystem of SRR9274925.asm1 (Gibbons-Lab/2021_microbiome_course_data), a genome-scale metabolic model of an organism or community that the file does not name: 5 reactions and 4 genes.
The model file names no subsystems; reactions are grouped by the subsystem or pathway that their identifiers have in BiGG, VMH, KEGG or MetaCyc, so a group may be only a fragment of its pathway.

1. Methylcrotonoyl-CoA carboxylase, EC 6.4.1.4
   3-Methylbut-2-enoyl-CoA + ATP + Bicarbonate → 3-Methylglutaconyl-CoA + ADP + H+ + Phosphate  (cytosol)
   Genes: (k141_12_65 and k141_12_66) or (k141_12_66 and k141_19_9)

2. Methylglutaconyl-CoA hydratase, EC 4.2.1.18
   3-Methylglutaconyl-CoA + H2O ⇌ Hydroxymethylglutaryl CoA  (cytosol)

3. 2-oxoisovalerate dehydrogenase (acylating; 4-methyl-2-oxopentaoate), EC 1.2.1.25
   4-Methyl-2-oxopentanoate + Coenzyme A + Nicotinamide adenine dinucleotide ⇌ CO2 + Isovaleryl-CoA + Nicotinamide adenine dinucleotide - reduced  (cytosol)
   Genes: k141_24_126

4. 2-oxoisovalerate dehydrogenase (acylating; 3-methyl-2-oxobutanoate), EC 1.2.1.25
   3-Methyl-2-oxobutanoate + Coenzyme A + Nicotinamide adenine dinucleotide → CO2 + Isobutyryl-CoA + Nicotinamide adenine dinucleotide - reduced  (cytosol)
   Genes: k141_24_126

5. 2-oxoisovalerate dehydrogenase (acylating; 3-methyl-2-oxopentanoate), EC 1.2.1.25
   (S)-3-Methyl-2-oxopentanoate + Coenzyme A + Nicotinamide adenine dinucleotide → 2-Methylbutanoyl-CoA + CO2 + Nicotinamide adenine dinucleotide - reduced  (cytosol)
   Genes: k141_24_126

Subsystem: Valine, leucine and isoleucine degradation